Alternate Carbon Metabolism in an organism or community that the file does not name
Subsystem of Automatically generated model for Zebrafish-Brain-wt - Zebrafish-Brain-wt (SimonLammmm/ad-pd-retinoid), a genome-scale metabolic model of an organism or community that the file does not name. It holds 14 reactions.
The model file names no subsystems; reactions are grouped by the subsystem or pathway that their identifiers have in BiGG, VMH, KEGG or MetaCyc, so a group may be only a fragment of its pathway.

reaction | equation | compartment | EC | gene rule | PMID
L_LACDm: (S)-Lactate:ferricytochrome-c 2-oxidoreductase [mitochondria] | 2 Ferricytochrome c [mitochondrial inner membrane] + L-Lactate [mitochondrial matrix] -> Pyruvate [mitochondrial matrix] + 2 H+ [mitochondrial matrix] + 2 Ferrocytochrome C [mitochondrial inner membrane] | several | - | - | -
ALCD1: methanol:NAD+ oxidoreductase [cytosol] | NAD+ + Methanol <-> NADH + Formaldehyde + H+ | cytoplasm | 1.1.1.244 | - | -
ALDD2x: Acetaldehyde:NAD+ oxidoreductase [cytosol] | H2O + NAD+ + Acetaldehyde -> NADH + Acetate + H+ | cytoplasm | 1.2.1.5, 1.2.1.3 | - | -
ALDD2y: Acetaldehyde:NADP+ oxidoreductase [cytosol] | H2O + NADP+ + Acetaldehyde -> NADPH + Acetate + H+ | cytoplasm | 1.2.1.5 | - | -
GLYK: ATP:glycerol 3-phosphotransferase [mitochondrial outer membrane] | ATP + Glycerol -> ADP + Glycerol 3-phosphate | cytoplasm | 2.7.1.30 | - | -
UGLT: UDP-glucose:alpha-D-galactose-1-phosphate uridylyltransferase [cytosol] | UDPglucose + Alpha-D-Galactose 1-phosphate <-> UDPgalactose + D-Glucose 1-phosphate | cytoplasm | 2.7.7.12 | - | -
PGMT: alpha-D-Glucose 1-phosphate 1,6-phosphomutase [cytosol] | D-Glucose 1-phosphate <-> Alpha-D-glucose 6 phosphate | cytoplasm | 5.4.2.2 | - | -
ALCD19: Glycerol:NAD+ oxidoreductase [cytosol] | NAD+ + Glycerol <-> NADH + H+ + D-Glyceraldehyde | cytoplasm | 1.1.1.21 | - | -
PPM: D-Ribose 1,5-phosphomutase [cytosol] | Alpha-D-Ribose 1-phosphate <-> Ribose 5-phosphate | cytoplasm | 5.4.2.2 | - | -
ACNML: N-Acetylneuraminate pyruvate-lyase (N-acetyl-D-mannosamine-forming) [cytosol] | N-Acetylneuraminate -> Pyruvate + N-Acetyl-D-mannosamine | cytoplasm | 4.1.3.3 | - | -
AGDC: N-Acetyl-D-glucosamine-6-phosphate amidohydrolase [cytosol] | H2O + N-Acetyl-D-glucosamine 6-phosphate -> Acetate + D-Glucosamine 6-phosphate | cytoplasm | 3.5.1.25 | - | -
G6PDA: D-glucosamine-6-phosphate aminohydrolase (ketol isomerizing); [cytosol] | H2O + D-Glucosamine 6-phosphate -> Ammonia + D-Fructose 6-phosphate | cytoplasm | 3.5.99.6 | - | -
ALDD19xr: Phenylacetaldehyde:NAD+ oxidoreductase [cytosol] | H2O + NAD+ + Phenylacetaldehyde <-> NADH + H+ + Phenylacetic acid | cytoplasm | 1.2.1.5 | - | -
ALCD4: [Golgi membrane] | NADH + H+ + Butanal <-> NAD+ + 1-Butanol | cytoplasm | 1.1.1, 1.1.1.- | - | -